A KEGG organism pathway
Organism: Enterobacter sp. JBIWA008 (Prokaryotes > Bacteria > Enterobacteria > Enterobacter)
Projected from a reference pathway through KEGG orthologs, so not all of it need apply to this organism.
Only part of this genome's gene assignments is listed here.

Reaction sequence 1:
1. Sulfate <=> Adenylyl sulfate. ATP + Sulfate <=> Diphosphate + Adenylyl sulfate (R00529, EC 2.7.7.4). Catalysed by sulfate adenylyltransferase subunit 1: cysN (KGP24_18410); sulfate adenylyltransferase subunit 2: cysD (KGP24_18415).
2. Adenylyl sulfate => 3'-Phosphoadenylyl sulfate. ATP + Adenylyl sulfate <=> ADP + 3'-Phosphoadenylyl sulfate (R00509, EC 2.7.1.25). Catalysed by adenylylsulfate kinase: cysC (KGP24_18405).
3. 3'-Phosphoadenylyl sulfate => Sulfite. Thioredoxin + 3'-Phosphoadenylyl sulfate <=> Thioredoxin disulfide + Sulfite + Adenosine 3',5'-bisphosphate (R02021, EC 1.8.4.8). Catalysed by phosphoadenosine phosphosulfate reductase: cysH (KGP24_18430).
4. Sulfite <=> Hydrogen sulfide. Hydrogen sulfide + 3 NADP+ + 3 H2O <=> Sulfite + 3 NADPH + 3 H+ (R00858, EC 1.8.1.2). Catalysed by sulfite reductase (NADPH) flavoprotein alpha-component: cysJ (KGP24_18440); sulfite reductase (NADPH) hemoprotein beta-component: cysI (KGP24_18435).

Further reactions:
L-Serine => O-Acetyl-L-serine. L-Serine + Acetyl-CoA <=> O-Acetyl-L-serine + CoA (R00586, EC 2.3.1.30). Catalysed by serine O-acetyltransferase: cysE (KGP24_00935).
3'-Phosphoadenylyl sulfate => Adenylyl sulfate. 3'-Phosphoadenylyl sulfate + H2O <=> Adenylyl sulfate + Orthophosphate (R00508, EC 3.1.3.7). Catalysed by 3'(2'), 5'-bisphosphate nucleotidase: cysQ (KGP24_02440).
O-Succinyl-L-homoserine + Hydrogen sulfide => Succinate + L-Homocysteine. O-Succinyl-L-homoserine + Hydrogen sulfide <=> L-Homocysteine + Succinate (R01288, EC 2.5.1.48). Catalysed by cystathionine gamma-synthase: metB (KGP24_22610).
Dimethyl sulfoxide => Dimethyl sulfide. Dimethyl sulfide + Menaquinone + H2O <=> Dimethyl sulfoxide + Menaquinol (R09501, EC 1.8.5.3). Catalysed by anaerobic dimethyl sulfoxide reductase subunit B: dmsB (KGP24_07790).
Thiosulfate => Sulfite. Thiosulfate + Cyanide ion <=> Sulfite + Thiocyanate (R01931, EC 2.8.1.1). Catalysed by thiosulfate/3-mercaptopyruvate sulfurtransferase: sseA (KGP24_16870); thiosulfate sulfurtransferase: glpE (KGP24_21730).
Alkanesulfonate => Sulfite. Alkanesulfonate + Reduced FMN + Oxygen <=> Aldehyde + FMN + Sulfite + H2O (R07210, EC 1.14.14.5). Catalysed by alkanesulfonate monooxygenase: ssuD (KGP24_07970).
Methanesulfonic acid => Sulfite. Methanesulfonic acid + Reduced FMN + Oxygen <=> FMN + Sulfite + H2O + Formaldehyde (R10206, EC 1.14.14.34, 1.14.14.5). Catalysed by alkanesulfonate monooxygenase: ssuD.

Other genes on the map:
tauB (KGP24_04960): taurine transport system ATP-binding protein [K10831; EC 7.6.2.7]
tauA (KGP24_04955): taurine transport system substrate-binding protein [K15551]
KGP24_22710: sulfate ABC transporter substrate-binding protein [K23163]

The pathway described above: Sulfur metabolism - Enterobacter sp. JBIWA008
KEGG pathway env00920
Class: Metabolism > Energy metabolism

Sulfur is an essential element for life and the metabolism of organic sulfur compounds plays an important role in the global sulfur cycle. Sulfur occurs in various oxidation states ranging from +6 in sulfate to -2 in sulfide (H2S). Sulfate reduction can occur in both an energy consuming assimilatory pathway and an energy producing dissimilatory pathway. The assimilatory pathway, which is found in a wide range of organisms, produces reduced sulfur compounds for the biosynthesis of S-containing amino acids and does not lead to direct excretion of sulfide. In the dissimilatory pathway, which is restricted to obligatory anaerobic bacterial and archaeal lineages, sulfate (or sulfur) is the terminal electron acceptor of the respiratory chain producing large quantities of inorganic sulfide. Both pathways start from the activation of sulfate by reaction with ATP to form adenylyl sulfate (APS). In the assimilatory pathway APS is converted to 3'-phosphoadenylyl sulfate (PAPS) and then reduced to sulfite, and sulfite is further reduced to sulfide by the assimilatory sulfite reductase. In the dissimilatory pathway APS is directly reduced to sulfite, and sulfite is further reduced to sulfide by the dissimilatory sulfite reductase. The capacity for oxidation of sulfur is quite widespread among bacteria and archaea, comprising phototrophs and chemolithoautotrophs. The SOX (sulfur-oxidation) system is a well-known sulfur oxidation pathway and is found in both photosynthetic and non-photosynthetic sulfur-oxidizing bacteria. Green sulfur bacteria and purple sulfur bacteria carry out anoxygenic photosynthesis with reduced sulfur compounds such as sulfide and elemental sulfur, as well as thiosulfate (in some species with the SOX system), as the electron donor for photoautotrophic growth. In some chemolithoautotrophic sulfur oxidizers (such as Thiobacillus denitrificans), it has been suggested that dissimilatory sulfur reduction enzymes operate in the reverse direction, forming a sulfur oxidation pathway from sulfite to APS and then to sulfate.

Modules complete in this genome:
Assimilatory sulfate reduction, sulfate => H2S (M00176)
